One subsystem of iCZ843_H_2 (abzuniga22/gem3), a genome-scale metabolic model of an organism or community that the file does not name: 27 reactions and 29 genes.
The model file names no subsystems; reactions are grouped by the subsystem or pathway that their identifiers have in BiGG, VMH, KEGG or MetaCyc, so a group may be only a fragment of its pathway.

- chorismate + L-Glutamine → 4-Amino-4-deoxychorismate + L-Glutamate in the cytoplasm. chorismate:L-glutamine aminotransferase (EC 2.6.1.85), encoded by genemark_Scaffold_325-abinit-gene-0.38.
- 4-Amino-4-deoxychorismate → 4-Aminobenzoate + H+ + Pyruvate in the cytoplasm. 4-amino-4-deoxychorismate pyruvate-lyase (EC 4.1.3.38), encoded by augustus_masked_Scaffold_1048-abinit-gene-0.1.
- ATP + Dihydropteroate + L-Glutamate → ADP + 7,8-Dihydrofolate + H+ + Phosphate in the cytoplasm. 7,8-dihydropteroate:L-glutamate ligase (ADP-forming) (EC 6.3.2.12, 6.3.2.17), encoded by (maker_Scaffold_2187-snap-gene-0.47) or (genemark_Scaffold_89-abinit-gene-0.34).
- GTP + H2O → 2-Amino-4-hydroxy-6-(erythro-1,2,3-trihydroxypropyl)dihydropteridinetriphosphate + Formate + 2 H+ in the cytoplasm. GTP 7,8-8,9-dihydrolase (EC 3.5.4.16), encoded by augustus_masked_Scaffold_899-abinit-gene-0.23.
- 2-Amino-4-hydroxy-6-(erythro-1,2,3-trihydroxypropyl)dihydropteridinetriphosphate + H2O → Dihydroneopterin phosphate + Diphosphate in the cytoplasm. Dihydroneopterin triphosphate pyrophosphatase (EC 3.6.1.67), encoded by maker_Scaffold_58-snap-gene-0.59.
- Dihydroneopterin phosphate + H2O → 2-Amino-4-hydroxy-6-(D-erythro-1,2,3-trihydroxypropyl)-7,8-dihydropteridine + Phosphate in the cytoplasm. Dihydroneopterin monophosphate dephosphorylase (EC 3.6.1, 3.6.1.-), encoded by maker_Scaffold_58-snap-gene-0.59.
- ATP + gamma-L-Glutamyl-L-cysteine + Glycine → ADP + Reduced glutathione + 2 H+ + Phosphate in the chloroplast. glutathione synthase (EC 6.3.2.3), encoded by maker_Scaffold_214-augustus-gene-0.266.
- ATP + Deamino-NAD+ + Ammonium → AMP + H+ + NAD+ + Diphosphate in the cytoplasm. deamido-NAD+:ammonia ligase (AMP-forming) (EC 6.3.1.5, 6.3.5.1), encoded by maker_Scaffold_2063-augustus-gene-0.27.
- Hydroxymethylbilane → H2O + Uroporphyrinogen III in the chloroplast. uroporphyrinogen III synthase (EC 4.2.1.75), encoded by maker_Scaffold_758-augustus-gene-0.38.
- 2 S-Adenosyl-L-methionine + Uroporphyrinogen III → 2 S-Adenosyl-L-homocysteine + dihydrosirohydrochlorin + 2 H+ in the chloroplast. uroporphyrinogen methyltransferase (EC 2.1.1.107), encoded by maker_Scaffold_1159-augustus-gene-0.67.
- 4 H+ + Uroporphyrinogen III → 4 CO2 + Coproporphyrinogen III in the chloroplast. uroporphyrinogen decarboxylase (uroporphyrinogen III) (EC 4.1.1.37), encoded by (genemark_Scaffold_1120-abinit-gene-0.23) or (maker_Scaffold_2326-augustus-gene-0.18).
- Coproporphyrinogen III + 2 H+ + 2 O2 → 2 CO2 + 2 Hydrogen peroxide + Protoporphyrinogen IX in the chloroplast. coproporphyrinogen III oxidase (O2 required) (EC 1.3.3.3), encoded by (maker_Scaffold_1429-augustus-gene-0.17) or (maker_Scaffold_53-augustus-gene-0.103).
- 3 O2 + Protoporphyrinogen IX → 3 Hydrogen peroxide + Protoporphyrin IX in the chloroplast. protoporphyrinogen IX oxidase (EC 1.3.3.4), encoded by maker_Scaffold_371-augustus-gene-0.142.
- Fe2+ + Protoporphyrin IX → 2 H+ + Protoheme in the chloroplast. ferrochelatase (EC 4.99.1.1), encoded by maker_Scaffold_1798-augustus-gene-0.118.
- ATP + GTP ⇌ AMP + Guanosine 3'-diphosphate 5'-triphosphate in the cytoplasm. ATP:GTP 3'-diphosphotransferase (EC 2.7.6.5), encoded by (maker_Scaffold_84-augustus-gene-0.105) or (genemark_Scaffold_1342-abinit-gene-0.1) or (maker_Scaffold_84-snap-gene-0.113).
- ATP + Pyridoxamine → ADP + H+ + Pyridoxamine phosphate in the cytoplasm. ATP:pyridoxal 5'-phosphotransferase (EC 2.7.1.35), encoded by maker_Scaffold_34-snap-gene-0.158.
- H2O + O2 + Pyridoxamine phosphate → Hydrogen peroxide + Ammonium + Pyridoxal phosphate in the cytoplasm. Pyridoxamine-5'-phosphate:oxygen oxidoreductase (deaminating) (EC 1.4.3.5), encoded by (maker_Scaffold_591-augustus-gene-0.61) or (maker_Scaffold_593-augustus-gene-0.84).
- H2O + Pyridoxal phosphate → Phosphate + Pyridoxal in the cytoplasm. Pyridoxal-5'-phosphate phosphohydrolase (EC 3.1.3.74), encoded by genemark_Scaffold_803-abinit-gene-0.16.
- ATP + Pyridoxal → ADP + H+ + Pyridoxal phosphate in the cytoplasm. ATP:pyridoxal 5'-phosphotransferase (EC 2.7.1.35), encoded by maker_Scaffold_34-snap-gene-0.158.
- D-glyceraldehyde 3-phosphate + L-Glutamine + D-Ribulose 5-phosphate → L-Glutamate + H+ + 3 H2O + Phosphate + Pyridoxal phosphate in the cytoplasm. Pyridoxal 5-phosphate synthase (EC 4.3.3.6), encoded by maker_Scaffold_1839-snap-gene-0.18.
- L-Glutamate 1-semialdehyde ⇌ 5-Amino-4-oxopentanoate + H+ in the chloroplast. glutamate-1-semialdehyde aminotransferase (EC 5.4.3.8), encoded by maker_Scaffold_2123-augustus-gene-0.11.
- 2 5-Amino-4-oxopentanoate + H+ → 2 H2O + Porphobilinogen in the chloroplast. porphobilinogen synthase (EC 4.2.1.24), encoded by maker_Scaffold_119-augustus-gene-0.94.
- L-Glutamyl-tRNA(Glu) + H+ + NADPH → L-Glutamate 1-semialdehyde + NADP+ + tRNA(Glu) in the chloroplast. glutamyl-tRNA reductase (EC 1.2.1.70), encoded by maker_Scaffold_137-augustus-gene-0.65.
- ATP + L-Glutamate + tRNA(Glu) → AMP + L-Glutamyl-tRNA(Glu) + H+ + Diphosphate in the chloroplast. glutamyl-tRNA synthetase (EC 6.1.1, 6.1.1.17, 6.1.1.24), encoded by (genemark_Scaffold_874-abinit-gene-0.9) or (genemark_Scaffold_1261-abinit-gene-0.21).
- O2 + Pyridoxine phosphate → Hydrogen peroxide + Pyridoxal phosphate in the cytoplasm. Pyridoxine 5-phosphate:oxygen oxidoreductase (EC 1.4.3.5), encoded by (maker_Scaffold_591-augustus-gene-0.61) or (maker_Scaffold_593-augustus-gene-0.84).
- H2O + Pyridoxine phosphate → Phosphate + Pyridoxine in the cytoplasm. Pyridoxine-5'-phosphate phosphohydrolase (EC 3.1.3.74), encoded by genemark_Scaffold_803-abinit-gene-0.16.
- ATP + Pyridoxine → ADP + H+ + Pyridoxine phosphate in the cytoplasm. ATP:pyridoxine 5'-phosphotransferase (EC 2.7.1.35), encoded by maker_Scaffold_34-snap-gene-0.158.

Genes: augustus_masked_Scaffold_1048-abinit-gene-0.1, genemark_Scaffold_325-abinit-gene-0.38, maker_Scaffold_2187-snap-gene-0.47, genemark_Scaffold_89-abinit-gene-0.34, maker_Scaffold_58-snap-gene-0.59, augustus_masked_Scaffold_899-abinit-gene-0.23, maker_Scaffold_214-augustus-gene-0.266, maker_Scaffold_2063-augustus-gene-0.27, maker_Scaffold_1429-augustus-gene-0.17, maker_Scaffold_53-augustus-gene-0.103, maker_Scaffold_1798-augustus-gene-0.118, maker_Scaffold_2123-augustus-gene-0.11, maker_Scaffold_137-augustus-gene-0.65, genemark_Scaffold_874-abinit-gene-0.9, genemark_Scaffold_1261-abinit-gene-0.21, maker_Scaffold_119-augustus-gene-0.94, maker_Scaffold_371-augustus-gene-0.142, maker_Scaffold_1159-augustus-gene-0.67, maker_Scaffold_758-augustus-gene-0.38, genemark_Scaffold_1120-abinit-gene-0.23, maker_Scaffold_2326-augustus-gene-0.18, maker_Scaffold_84-augustus-gene-0.105, genemark_Scaffold_1342-abinit-gene-0.1, maker_Scaffold_84-snap-gene-0.113, maker_Scaffold_591-augustus-gene-0.61, maker_Scaffold_593-augustus-gene-0.84, genemark_Scaffold_803-abinit-gene-0.16, maker_Scaffold_34-snap-gene-0.158, maker_Scaffold_1839-snap-gene-0.18

Subsystem: Cofactor and Prosthetic Group Biosynthesis